AGORA2 Ralstonia pickettii NBRC 102503: Inositol phosphate metabolism
Organism: Ralstonia pickettii NBRC 102503
3 reactions and 1 gene.

1. Myo-Inositol 1-Phosphatase (MI1PP), EC 3.1.3.25
   H2O + 1D-myo-inositol 1-phosphate(2-) -> myo-inositol + phosphate  (cytosol)
   Genes: RP3_RS00095
   Rhea 27673; KEGG R01185; MetaNetX MNXR101570

2. Myo-Inositol 3-Phosphatase (MI3PP), EC 3.1.3.25
   H2O + 1D-myo-inositol 3-phosphate(2-) -> myo-inositol + phosphate  (cytosol)
   Genes: RP3_RS00095
   Rhea 30742; KEGG R01187; MetaNetX MNXR101574

3. Myo-Inositol 4-Phosphatase (MI4PP), EC 3.1.3.25
   H2O + 1D-myo-inositol 4-phosphate(2-) -> myo-inositol + phosphate  (cytosol)
   Genes: RP3_RS00095
   Rhea 30738; KEGG R01186; MetaNetX MNXR101579